Cyanoamino acid metabolism in Acinetobacter baumannii (strain ATCC 17978 / NCDC KC 755)
Subsystem of Path2Models BMID000000141478, a genome-scale metabolic model of Acinetobacter baumannii (strain ATCC 17978 / NCDC KC 755). It holds 5 reactions and 6 genes.
The model assigns no subsystems; reactions are grouped by the KEGG pathway of their KEGG reaction, so a group may be only a fragment of its pathway. Arrows are two-way because the pipeline did not curate directions.

1. 5,10-Methylenetetrahydrofolate:glycine hydroxymethyltransferase (MNXR2619_i), EC 2.1.2.1
   (6R)-5,10-methylenetetrahydrofolate + H2O + glycine <-> L-serine + (6S)-5,6,7,8-tetrahydrofolate  (intracellular)
   Genes: A1S_2307 or MetaCyc_GI0Q_2295_MONOMER
   KEGG R00945

2. (5-Glutamyl)-peptide:amino-acid 5-glutamyltransferase (MNXR41383_i), EC 2.3.2.2
   H2O + gamma-Glutamyl-beta-cyanoalanine <-> H(+) + 3-cyano-L-alaninate + L-glutamate  (intracellular)
   Genes: A1S_0910
   KEGG R03970

3. gamma-Glutamyl-beta-aminopropiononitrile amidohydrolase (MNXR59575_i), EC 2.3.2.2
   H2O + gamma-glutamyl-beta-aminopropiononitrile <-> β-aminopropionitrile + L-glutamate  (intracellular)
   Genes: A1S_0910
   KEGG R03971

4. L-Asparagine amidohydrolase (MNXR842_i), EC 3.5.1.1, 3.5.1.38, 3.5.5.4
   NH4(+) + L-aspartate(1-) <-> L-asparagine zwitterion + H2O  (intracellular)
   Genes: A1S_0424 or A1S_1466 or MetaCyc_GI0Q_412_MONOMER
   KEGG R00485

5. L-aspartate:ammonia ligase (AMP-forming) (MNXR844_i), EC 6.3.1.1, 6.3.5.4
   H(+) + diphosphate(3-) + AMP + L-asparagine zwitterion <-> NH4(+) + ATP + L-aspartate(1-)  (intracellular)
   Genes: A1S_0424 or A1S_1466
   KEGG R00483

Genes: A1S_0424, A1S_1466, MetaCyc_GI0Q_412_MONOMER, A1S_2307, MetaCyc_GI0Q_2295_MONOMER, A1S_0910